Sulfur metabolism in Klebsiella pneumoniae subsp pneumoniae KPNIH9
Subsystem of AGORA2 Klebsiella pneumoniae subsp pneumoniae KPNIH9, a genome-scale metabolic model of Klebsiella pneumoniae subsp pneumoniae KPNIH9, version 2.01. It holds 12 reactions and 26 genes.
Reactions are grouped by the subsystem they have in other AGORA2 strains.

reaction | equation | compartment | EC | gene rule | PMID
S-Alkyl-L-cysteine S-oxide alkyl-sulfenate-lyase | S-Alkyl-L-cysteine S-oxide ⇌ 2-aminoacrylic acid + Alkyl sulfenate | cytoplasm | - | KPNIH9_RS24155 or WP_004149836.1 or WP_004150915.1 or WP_002882943.1 | -
thiol-containing-reductant:hydroperoxide oxidoreductase | 2 Aryl thiol + Hydroperoxide ⇌ H2O + alcohol + Oxidized thiol-containing reductant (R-S-S-R) | cytoplasm | - | WP_002906030.1 or WP_002913805.1 or WP_002890386.1 | -
2-mercaptoethanesulfonate,acetoacetate:NADP+ oxidoreductase | Acetoacetate + Coenzyme M + NADP+ ⇌ CO2 + NADPH + 2-(2-Oxopropylthio)ethanesulfonate | cytoplasm | - | WP_002898019.1 | -
S-Methyl-3-phospho-1-thio-D-glycerate phosphohydrolase | H2O + S-Methyl-3-phospho-1-thio-D-glycerate ⇌ H+ + S-Methyl-1-thio-D-glycerate + phosphate | cytoplasm | - | WP_002920257.1 or KPNIH9_RS16335 | -
Sulfate adenyltransferase | ATP + GTP + H2O + sulfate → 5-adenylyl sulfate(2-) + GDP + phosphate + Diphosphate | cytoplasm | 2.7.7.4 | KPNIH9_RS20015 and (WP_002915160.1 or KPNIH9_RS20010) | -
Taurine dioxygenase | 2-Oxoglutarate + O2 + Taurine → Aminoacetaldehyde + CO2 + H+ + Sulfite + Succinate | cytoplasm | 1.14.11.17 | KPNIH9_RS21650 | -
sulfite reductase (NADPH2) | 5 H+ + 3 NADPH + Sulfite → 3 H2O + Hydrogen sulfide + 3 NADP+ | cytoplasm | 1.8.1.2 | 1094169.3.1548_14.peg or 1094169.3.1549_15.peg | -
Thiosulfate thiol sulfurtransferase | 2 Reduced glutathione + thiosulfate(2-) ⇌ Oxidized glutathione + Hydrogen sulfide + Sulfite | cytoplasm | - | WP_002908867.1 | -
Thiosulfate Sulfurtransferase | hydrogen cyanide + thiosulfate(2-) ⇌ H+ + Sulfite + thiocyanate | cytoplasm | 2.8.1.1 | KPNIH9_RS16160 | -
FMN-dependent monooxygenase taurine | Reduced FMN + O2 + Taurine → Aminoacetaldehyde + FMN + H2O + H+ + Sulfite | cytoplasm | - | KPNIH9_RS19835 or KPNIH9_RS12945 or WP_002898293.1 or WP_004151832.1 or WP_002915347.1 or KPNIH9_RS04575 | -
AMP,sulfite:thioredoxin-disulfide oxidoreductase(adenosine-5-phosphosulfate-forming) | H2O + Phosphoadenosine phosphosulfate + Reduced thioredoxin → AMP + 2 H+ + phosphate + Sulfite + Oxidized thioredoxin | cytoplasm | 1.8.4.10 | unknown gene and KPNIH9_RS19995 | -
Thioredoxin reductase (EC 1.8.1.9) | H+ + NADPH + Oxidized thioredoxin ⇌ NADP+ + Reduced thioredoxin | cytoplasm | 1.8.1.9 | KPNIH9_RS06060 | -